# Cardiolipin Biosynthesis CL(20:2(11Z,14Z)/18:2(9Z,12Z)/14:0/20:5(5Z,8Z,11Z,14Z,17Z)) (SMP0703304)

Organism: Rattus norvegicus
Category: Metabolite Pathway / Metabolic
Propagated by homology from SMP02

## Description
Cardiolipin (CL) is an important component of the inner mitochondrial membrane where it constitutes about 20% of the total lipid composition. It is essential for the optimal function of numerous enzymes that are involved in mitochondrial energy metabolism (Wikipedia). Cardiolipin biosynthesis occurs mainly in the mitochondria, but there also exists an alternative synthesis route for CDP-diacylglycerol that takes place in the endoplasmic reticulum. This second route may supplement this pathway. All membrane-localized enzymes are coloured dark green in the image. First, dihydroxyacetone phosphate (or glycerone phosphate) from glycolysis is used by the cytosolic enzyme glycerol-3-phosphate dehydrogenase [NAD(+)] to synthesize sn-glycerol 3-phosphate. Second, the mitochondrial outer membrane enzyme glycerol-3-phosphate acyltransferase esterifies an acyl-group to the sn-1 position of sn-glycerol 3-phosphate to form 1-acyl-sn-glycerol 3-phosphate (lysophosphatidic acid or LPA). Third, the enzyme 1-acyl-sn-glycerol-3-phosphate acyltransferase converts LPA into phosphatidic acid (PA or 1,2-diacyl-sn-glycerol 3-phosphate) by esterifying an acyl-group to the sn-2 position of the glycerol backbone. PA is then transferred to the inner mitochondrial membrane to continue cardiolipin synthesis. Fourth, magnesium-dependent phosphatidate cytidylyltransferase catalyzes the conversion of PA into CDP-diacylglycerol. Fifth, CDP-diacylglycerol--glycerol-3-phosphate 3-phosphatidyltransferase synthesizes phosphatidylglycerophosphate (PGP). Sixth, phosphatidylglycerophosphatase and protein-tyrosine phosphatase dephosphorylates PGP to form phosphatidylglycerol (PG). Last, cardiolipin synthase catalyzes the synthesis of cardiolipin by transferring a phosphatidyl group from a second CDP-diacylglycerol to PG. It requires a divalent metal cation cofactor.

## References
PMID 15057822, PMID 22673903, PMID 15489334, PMID 15632090